Model Exported from COBRA Toolbox (duartetorreserick/Genome-scale_metabolic_reconstruction): 3-phosphoinositide degradation
Organism: an organism or community that the file does not name
3 reactions and 18 genes.
The model file names no subsystems; reactions are grouped by the subsystem or pathway that their identifiers have in BiGG, VMH, KEGG or MetaCyc, so a group may be only a fragment of its pathway.

1. 1-phosphatidyl-1D-myo-inositol-3,4,5-trisphosphate 5-phosphohydrolase, EC 3.1.3.86
   H2O + 1-phosphatidyl-1D-myo-inositol 3,4,5-trisphosphate => phosphate + a 1-phosphatidyl-1D-myo-inositol 3,4-bisphosphate  (cytosol)
   Genes: G_PHVUL.003G001800 or G_PHVUL.011G188600 or G_PHVUL.004G023200 or G_PHVUL.004G089300 or G_PHVUL.004G146600 or G_PHVUL.007G060200 or G_PHVUL.007G173700 or G_PHVUL.007G158800 or G_PHVUL.007G117700 or G_PHVUL.007G084100 or G_PHVUL.001G170500 or G_PHVUL.001G017200 or G_PHVUL.001G153800 or G_PHVUL.002G181200 or G_PHVUL.002G109300 or G_PHVUL.002G042800 or G_PHVUL.002G253800

2. IP3 phosphatase, EC 3.1.3.36
   H2O + a 1-phosphatidyl-1D-myo-inositol 4,5-bisphosphate => phosphate + a 1-phosphatidyl-1D-myo-inositol 4-phosphate  (cytosol)
   Genes: G_PHVUL.003G001800 or G_PHVUL.011G188600 or G_PHVUL.004G023200 or G_PHVUL.004G089300 or G_PHVUL.004G146600 or G_PHVUL.007G060200 or G_PHVUL.007G173700 or G_PHVUL.007G158800 or G_PHVUL.007G117700 or G_PHVUL.007G084100 or G_PHVUL.001G170500 or G_PHVUL.001G017200 or G_PHVUL.001G153800 or G_PHVUL.002G181200 or G_PHVUL.002G109300 or G_PHVUL.002G042800 or G_PHVUL.002G253800

3. 1-phosphatidyl-1D-myo-inositol-3-phosphate 3-phosphohydrolase, EC 3.1.3.64
   H2O + a 1-phosphatidyl-1D-myo-inositol 3-phosphate => phosphate + a 1-phosphatidyl-1D-myo-inositol  (cytosol)
   Genes: G_PHVUL.007G105800